550.0 (lanl/friendlyNets): Starch and sucrose metabolism
Organism: Enterobacter cloacae
14 reactions and 14 genes.
The model file names no subsystems; reactions are grouped by the subsystem or pathway that their identifiers have in BiGG, VMH, KEGG or MetaCyc, so a group may be only a fragment of its pathway.

- ATP + Glucose-1-phosphate -> ADPglucose + PPi in the cytosol. ATP:alpha-D-glucose-1-phosphate adenylyltransferase (EC 2.7.7.27), encoded by UYT29993.1.
- Trehalose 6-phosphate + H2O -> Phosphate + TRHL in the cytosol. Trehalose-6-phosphate phosphohydrolase (EC 3.1.3.12), encoded by UYT27072.1.
- Maltose <-> TRHL in the cytosol. Maltose alpha-D-glucosylmutase (EC 5.4.99.16), encoded by UYT27579.1.
- H2O + TRHL <-> 2 D-Glucose in the cytosol. alpha,alpha-Trehalose glucohydrolase (EC 3.2.1.28), encoded by UYT29925.1 or UYT27187.1 or UYT29925.1.
- Maltose + Maltotetraose <-> D-Glucose + Maltopentaose in the cytosol. Amylomaltase (maltotetraose) (EC 2.4.1.25, 2.4.1.8, 3.2.1.20), encoded by UYT30001.1.
- Phosphate + Maltose <-> beta-D-Glucose 1-phosphate + D-Glucose in the cytosol. Maltose:phosphate 1-beta-D-glucosyltransferase (EC 2.4.1.8), encoded by UYT29994.1.
- Maltose + Maltopentaose <-> Maltohexaose + D-Glucose in the cytosol. Amylomaltase (maltopentaose) (EC 2.4.1.25, 2.4.1.8, 3.2.1.20), encoded by UYT30001.1.
- H2O + Trehalose 6-phosphate <-> D-Glucose + D-glucose-6-phosphate in the cytosol. alpha,alpha-Trehalose-6-phosphate phosphoglucohydrolase (EC 3.2.1.122, 3.2.1.93), encoded by UYT29262.1.
- Maltose + Amylotriose <-> D-Glucose + Maltotetraose in the cytosol. Amylomaltase (maltotriose) (EC 2.4.1.25, 2.4.1.8, 3.2.1.20), encoded by UYT30001.1.
- H2O + Amylotriose <-> D-Glucose + Maltose in the cytosol. Maltodextrin glucosidase (maltotriose) (EC 2.4.1.8, 3.2.1.20), encoded by UYT28854.1.
- Maltose + H2O -> 2 D-Glucose in the cytosol. maltose glucohydrolase (EC 3.2.1.20), encoded by UYT28330.1 or UYT28854.1.
- beta-D-Glucose 1-phosphate <-> beta-D-Glucose 6-phosphate in the cytosol. beta-D-Glucose 1-phosphate 1,6-phosphomutase (EC 5.4.2.6), encoded by UYT27344.1.
- H2O + maltose-6-phosphate -> D-Glucose + D-glucose-6-phosphate in the cytosol. Maltose-6'-phosphate 6-phosphoglucohydrolase (EC 3.2.1.122), encoded by UYT26614.1 or UYT29689.1.
- CELB + H2O -> 2 D-Glucose in the cytosol. cellobiose glucohydrolase (EC 3.2.1.21, 3.2.1.74), encoded by UYT26883.1.